Chlorocyclohexane and chlorobenzene degradation in Bacteroides thetaiotaomicron
Subsystem of 818.23 (emmamglass/PATHGENN), a genome-scale metabolic model of Bacteroides thetaiotaomicron. It holds 7 reactions and 6 genes.
The model file names no subsystems; reactions are grouped by the subsystem or pathway that their identifiers have in BiGG, VMH, KEGG or MetaCyc, so a group may be only a fragment of its pathway.
Gene identifiers with a prefix, such as mzi:HWN40_06365, appear to be sequence matches in KEGG and can belong to other species.

1. 4-carboxymethylenebut-2-en-4-olide lactonohydrolase (rxn38509_c), EC 3.1.1.45
   trans-4-Carboxymethylenebut-2-en-4-olide + H2O <=> Maleylacetate + H+  (cytosol)
   Genes: mzi:HWN40_06365 or llu:AKJ09_01258 or dpg:DESPIGER_0862 or thc:TCCBUS3UF1_17280

2. 4-Carboxymethylenebut-2-en-4-olide lactonohydrolase (rxn38059_c), EC 3.1.1.45
   4-Carboxymethylenebut-2-en-4-olide + H2O <=> H+ + Maleylacetate  (cytosol)
   Genes: mzi:HWN40_06365 or llu:AKJ09_01258 or dpg:DESPIGER_0862 or thc:TCCBUS3UF1_17280

3. 4-carboxymethylenebut-2-en-4-olide lactonohydrolase (rxn04650_c), EC 3.1.1.45
   2,5-Dichloro-carboxymethylenebut-2-en-4-olide + H2O => 2,5-Dichloro-4-oxohex-2-enedioate + H+  (cytosol)
   Genes: mzi:HWN40_06365 or llu:AKJ09_01258 or dpg:DESPIGER_0862 or thc:TCCBUS3UF1_17280

4. 2,3,5-trichlorodienelactone lactonohydrolase (rxn15998_c), EC 3.1.1.45
   2,3,5-Trichlorodienelactone + H2O => 2,3,5-Trichloromaleylacetate + H+  (cytosol)
   Genes: mzi:HWN40_06365 or llu:AKJ09_01258 or dpg:DESPIGER_0862 or thc:TCCBUS3UF1_17280

5. rxn03706 (rxn03706_c), EC 1.13.11.2
   4-Chlorocatechol + O2 => 5-Chloro-2-hydroxymuconic semialdehyde + H+  (cytosol)
   Genes: sdj:NCTC13534_00262

6. rxn03691 (rxn03691_c), EC 5.5.1.1
   3-Chloro-cis,cis-muconate + H+ <=> Protoanemonin + CO2 + Cl-  (cytosol)
   Genes: rha:RHA1_ro02372

7. Protoanemonin lactonohydrolase (rxn03800_c), EC 3.1.1.45
   Protoanemonin + H2O <=> cis-Acetylacrylate + H+  (cytosol)
   Genes: mzi:HWN40_06365 or llu:AKJ09_01258 or dpg:DESPIGER_0862 or thc:TCCBUS3UF1_17280